Geraniol degradation in Acidovorax sp. Leaf84
Subsystem of Acidovorax_sp__Leaf84_SEED_model (roschlec/phdproject), a genome-scale metabolic model of Acidovorax sp. Leaf84. It holds 5 reactions and 9 genes.
The model file names no subsystems; reactions are grouped by the subsystem or pathway that their identifiers have in BiGG, VMH, KEGG or MetaCyc, so a group may be only a fragment of its pathway.

1. rxn07875, EC 1.2.1.-, 1.2.1.86
   H2O + NAD + Geranial <-> NADH + 2 H+ + Geranic acid  (cytosol_0)
   Genes: fig|1736240.5.peg.4271

2. geranoyl-CoA:carbon-dioxide ligase (ADP-forming), EC 6.4.1.5
   ATP + H2CO3 + Geranoyl-CoA <-> ADP + Phosphate + H+ + Isohexenyl-glutaconyl-CoA  (cytosol_0)
   Genes: fig|1736240.5.peg.1999

3. rxn07876, EC 1.2.1.-
   H2O + NAD + (R)-(+)-Citronellal <-> NADH + 2 H+ + Citronellate  (cytosol_0)
   Genes: fig|1736240.5.peg.4271

4. rxn07885, EC 1.2.1.-
   H2O + NAD + (S)-(-)-Citronellal <-> NADH + 2 H+ + Citronellate  (cytosol_0)
   Genes: fig|1736240.5.peg.4271

5. 3-hydroxy-5-methylhex-4-enoyl-CoA:NAD+ oxidoreductase, EC 1.1.1.35
   NAD + 3-Hydroxy-5-methylhex-4-enoyl-CoA <-> NADH + H+ + 5-Methyl-3-oxo-4-hexenoyl-CoA  (cytosol_0)
   Genes: fig|1736240.5.peg.2663 or fig|1736240.5.peg.1105 or fig|1736240.5.peg.4977 or fig|1736240.5.peg.1408 or fig|1736240.5.peg.1346 or fig|1736240.5.peg.4482 or fig|1736240.5.peg.3065

Genes: fig|1736240.5.peg.4271, fig|1736240.5.peg.1999, fig|1736240.5.peg.2663, fig|1736240.5.peg.1105, fig|1736240.5.peg.4977, fig|1736240.5.peg.1408, fig|1736240.5.peg.1346, fig|1736240.5.peg.4482, fig|1736240.5.peg.3065